Transport [c, ce] in Saccharomyces cerevisiae S288C
Subsystem of The Consensus Genome-Scale Metabolic Model of Yeast (hongzhonglu/digital_cell_course), a genome-scale metabolic model of Saccharomyces cerevisiae S288C. It holds 34 reactions and 10 genes.

- ergosterol [cell envelope] ⇌ ergosterol [cytoplasm]. ergosterol transport, encoded by PDR11 or AUS1. PMID 17434796. MetaNetX MNXR97950.
- fecosterol [cell envelope] ⇌ fecosterol [cytoplasm]. fecosterol transport, encoded by PDR11 or AUS1. PMID 17434796. MetaNetX MNXR99529.
- (1->3)-beta-D-glucan [cell envelope] ⇌ (1->3)-beta-D-glucan [cytoplasm]. (1->3)-beta-D-glucan transport, no gene assigned.
- choline [cell envelope] ⇌ choline [cytoplasm]. choline transport, encoded by HNM1 or PNS1. MetaNetX MNXR96693.
- zymosterol [cell envelope] ⇌ zymosterol [cytoplasm]. zymosterol transport, encoded by PDR11 or AUS1. MetaNetX MNXR105285.
- ATP [cytoplasm] ⇌ ATP [cell envelope]. ATP transport, cytoplasm-cell envelope, no gene assigned. MetaNetX MNXR96140.
- ADP [cytoplasm] ⇌ ADP [cell envelope]. ADP transport, cytoplasm-cell envelope, no gene assigned. MetaNetX MNXR95484.
- H+ [cytoplasm] ⇌ H+ [cell envelope]. H+ transport, cytoplasm-cell envelope, no gene assigned. MetaNetX MNXR100765.
- H2O [cytoplasm] ⇌ H2O [cell envelope]. H2O transport, cytoplasm-cell envelope, encoded by AQY2 or YLL053C or AQY1. MetaNetX MNXR98641.
- phosphate [cytoplasm] ⇌ phosphate [cell envelope]. phosphate transport, cytoplasm-cell envelope, encoded by PHO87 or PHO90 or PHO84. MetaNetX MNXR102871.
- palmitate [cell envelope] ⇌ palmitate [cytoplasm]. palmitate transport, cell envelope-cytoplasm, no gene assigned. MetaNetX MNXR99101.
- palmitoleate [cell envelope] ⇌ palmitoleate [cytoplasm]. palmitoleate transport, cell envelope-cytoplasm, no gene assigned.
- stearate [cell envelope] ⇌ stearate [cytoplasm]. stearate transport, cell envelope-cytoplasm, no gene assigned. MetaNetX MNXR99109.
- oleate [cell envelope] ⇌ oleate [cytoplasm]. oleate transport, cell envelope-cytoplasm, no gene assigned. MetaNetX MNXR99110.
- icosanoyl-CoA [cell envelope] ⇌ icosanoyl-CoA [cytoplasm]. icosanoyl-CoA transport, cell envelope-cytoplasm, no gene assigned.
- docosanoyl-CoA [cell envelope] ⇌ docosanoyl-CoA [cytoplasm]. docosanoyl-CoA transport, cell envelope-cytoplasm, no gene assigned.
- tetracosanoyl-CoA [cell envelope] ⇌ tetracosanoyl-CoA [cytoplasm]. tetracosanoyl-CoA transport, cell envelope-cytoplasm, no gene assigned. MetaNetX MNXR137463.
- hexacosanoyl-CoA [cell envelope] ⇌ hexacosanoyl-CoA [cytoplasm]. hexacosanoyl-CoA transport, cell envelope-cytoplasm, no gene assigned. MetaNetX MNXR124347.
- 1-phosphatidyl-1D-myo-inositol 4,5-bisphosphate (1-16:0, 2-16:1) [cell envelope] ⇌ 1-phosphatidyl-1D-myo-inositol 4,5-bisphosphate (1-16:0, 2-16:1) [cytoplasm]. 1-phosphatidyl-1D-myo-inositol 4,5-bisphosphate (1-16:0, 2-16:1) transport, cell envelope-cytoplasm, no gene assigned.
- 1-phosphatidyl-1D-myo-inositol 4,5-bisphosphate (1-16:1, 2-16:1) [cell envelope] ⇌ 1-phosphatidyl-1D-myo-inositol 4,5-bisphosphate (1-16:1, 2-16:1) [cytoplasm]. 1-phosphatidyl-1D-myo-inositol 4,5-bisphosphate (1-16:1, 2-16:1) transport, cell envelope-cytoplasm, no gene assigned.
- 1-phosphatidyl-1D-myo-inositol 4,5-bisphosphate (1-18:0, 2-16:1) [cell envelope] ⇌ 1-phosphatidyl-1D-myo-inositol 4,5-bisphosphate (1-18:0, 2-16:1) [cytoplasm]. 1-phosphatidyl-1D-myo-inositol 4,5-bisphosphate (1-18:0, 2-16:1) transport, cell envelope-cytoplasm, no gene assigned.
- 1-phosphatidyl-1D-myo-inositol 4,5-bisphosphate (1-18:1, 2-16:1) [cell envelope] ⇌ 1-phosphatidyl-1D-myo-inositol 4,5-bisphosphate (1-18:1, 2-16:1) [cytoplasm]. 1-phosphatidyl-1D-myo-inositol 4,5-bisphosphate (1-18:1, 2-16:1) transport, cell envelope-cytoplasm, no gene assigned.
- 1-phosphatidyl-1D-myo-inositol 4,5-bisphosphate (1-16:0, 2-18:1) [cell envelope] ⇌ 1-phosphatidyl-1D-myo-inositol 4,5-bisphosphate (1-16:0, 2-18:1) [cytoplasm]. 1-phosphatidyl-1D-myo-inositol 4,5-bisphosphate (1-16:0, 2-18:1) transport, cell envelope-cytoplasm, no gene assigned.
- 1-phosphatidyl-1D-myo-inositol 4,5-bisphosphate (1-16:1, 2-18:1) [cell envelope] ⇌ 1-phosphatidyl-1D-myo-inositol 4,5-bisphosphate (1-16:1, 2-18:1) [cytoplasm]. 1-phosphatidyl-1D-myo-inositol 4,5-bisphosphate (1-16:1, 2-18:1) transport, cell envelope-cytoplasm, no gene assigned.
- 1-phosphatidyl-1D-myo-inositol 4,5-bisphosphate (1-18:0, 2-18:1) [cell envelope] ⇌ 1-phosphatidyl-1D-myo-inositol 4,5-bisphosphate (1-18:0, 2-18:1) [cytoplasm]. 1-phosphatidyl-1D-myo-inositol 4,5-bisphosphate (1-18:0, 2-18:1) transport, cell envelope-cytoplasm, no gene assigned.
- 1-phosphatidyl-1D-myo-inositol 4,5-bisphosphate (1-18:1, 2-18:1) [cell envelope] ⇌ 1-phosphatidyl-1D-myo-inositol 4,5-bisphosphate (1-18:1, 2-18:1) [cytoplasm]. 1-phosphatidyl-1D-myo-inositol 4,5-bisphosphate (1-18:1, 2-18:1) transport, cell envelope-cytoplasm, no gene assigned.
- 1-phosphatidyl-1D-myo-inositol 4-phosphate (1-16:0, 2-16:1) [cell envelope] ⇌ 1-phosphatidyl-1D-myo-inositol 4-phosphate (1-16:0, 2-16:1) [cytoplasm]. 1-phosphatidyl-1D-myo-inositol 4-phosphate (1-16:0, 2-16:1) transport, cell envelope-cytoplasm, no gene assigned.
- 1-phosphatidyl-1D-myo-inositol 4-phosphate (1-16:1, 2-16:1) [cell envelope] ⇌ 1-phosphatidyl-1D-myo-inositol 4-phosphate (1-16:1, 2-16:1) [cytoplasm]. 1-phosphatidyl-1D-myo-inositol 4-phosphate (1-16:1, 2-16:1) transport, cell envelope-cytoplasm, no gene assigned.
- 1-phosphatidyl-1D-myo-inositol 4-phosphate (1-18:0, 2-16:1) [cell envelope] ⇌ 1-phosphatidyl-1D-myo-inositol 4-phosphate (1-18:0, 2-16:1) [cytoplasm]. 1-phosphatidyl-1D-myo-inositol 4-phosphate (1-18:0, 2-16:1) transport, cell envelope-cytoplasm, no gene assigned.
- 1-phosphatidyl-1D-myo-inositol 4-phosphate (1-18:1, 2-16:1) [cell envelope] ⇌ 1-phosphatidyl-1D-myo-inositol 4-phosphate (1-18:1, 2-16:1) [cytoplasm]. 1-phosphatidyl-1D-myo-inositol 4-phosphate (1-18:1, 2-16:1) transport, cell envelope-cytoplasm, no gene assigned.
- 1-phosphatidyl-1D-myo-inositol 4-phosphate (1-16:0, 2-18:1) [cell envelope] ⇌ 1-phosphatidyl-1D-myo-inositol 4-phosphate (1-16:0, 2-18:1) [cytoplasm]. 1-phosphatidyl-1D-myo-inositol 4-phosphate (1-16:0, 2-18:1) transport, cell envelope-cytoplasm, no gene assigned.
- 1-phosphatidyl-1D-myo-inositol 4-phosphate (1-16:1, 2-18:1) [cell envelope] ⇌ 1-phosphatidyl-1D-myo-inositol 4-phosphate (1-16:1, 2-18:1) [cytoplasm]. 1-phosphatidyl-1D-myo-inositol 4-phosphate (1-16:1, 2-18:1) transport, cell envelope-cytoplasm, no gene assigned.
- 1-phosphatidyl-1D-myo-inositol 4-phosphate (1-18:0, 2-18:1) [cell envelope] ⇌ 1-phosphatidyl-1D-myo-inositol 4-phosphate (1-18:0, 2-18:1) [cytoplasm]. 1-phosphatidyl-1D-myo-inositol 4-phosphate (1-18:0, 2-18:1) transport, cell envelope-cytoplasm, no gene assigned.
- 1-phosphatidyl-1D-myo-inositol 4-phosphate (1-18:1, 2-18:1) [cell envelope] ⇌ 1-phosphatidyl-1D-myo-inositol 4-phosphate (1-18:1, 2-18:1) [cytoplasm]. 1-phosphatidyl-1D-myo-inositol 4-phosphate (1-18:1, 2-18:1) transport, cell envelope-cytoplasm, no gene assigned.